A KEGG organism pathway
Organism: Campylobacter concisus ATCC 33237 (Prokaryotes > Bacteria > Campylobacterota > Campylobacter)
Projected from a reference pathway through KEGG orthologs, so not all of it need apply to this organism.

Reactions
* Nicotinate D-ribonucleotide <=> Deamino-NAD+. ATP + Nicotinate D-ribonucleotide <=> Diphosphate + Deamino-NAD+ (R03005, EC 2.7.7.18). Catalysed by nicotinate-nucleotide adenylyltransferase: nadD_rsfS (CCON33237_1488).
* Deamino-NAD+ => NAD+. ATP + Deamino-NAD+ + Ammonia <=> AMP + Diphosphate + NAD+ (R00189, EC 6.3.1.5). Catalysed by NAD+ synthase: nadE (CCON33237_1287).
* Nicotinate D-ribonucleotide <=> Nicotinate. Nicotinate D-ribonucleotide + Diphosphate + ADP + Orthophosphate <=> Nicotinate + 5-Phospho-alpha-D-ribose 1-diphosphate + ATP + H2O + H+ (R01724, EC 6.3.4.21). Catalysed by nicotinate phosphoribosyltransferase: pncBII (CCON33237_1657).
* Nicotinate D-ribonucleotide => Nicotinate D-ribonucleoside. Nicotinate D-ribonucleotide + H2O <=> Nicotinate D-ribonucleoside + Orthophosphate (R03346, EC 3.1.3.5). Catalysed by 5'/3'-nucleotidase: surE (CCON33237_1450).
* Nicotinamide D-ribonucleotide <=> NAD+. ATP + Nicotinamide D-ribonucleotide <=> Diphosphate + NAD+ (R00137, EC 2.7.7.18). Catalysed by nicotinate-nucleotide adenylyltransferase: nadD_rsfS.
* NAD+ => NADP+. ATP + NAD+ <=> ADP + NADP+ (R00104, EC 2.7.1.23). Catalysed by NAD+ kinase: ppnK (CCON33237_0556).
* Nicotinamide D-ribonucleotide => Nicotinate D-ribonucleotide. Nicotinamide D-ribonucleotide + H2O <=> Nicotinate D-ribonucleotide + Ammonia (R02322, EC 3.5.1.42). Catalysed by nicotinamide-nucleotide amidase: cinA (CCON33237_0416).
* Nicotinamide D-ribonucleotide => Nicotinamide-beta-riboside. Nicotinamide D-ribonucleotide + H2O <=> Nicotinamide-beta-riboside + Orthophosphate (R02323, EC 3.1.3.5). Catalysed by 5'/3'-nucleotidase: surE.

Name of this pathway: Nicotinate and nicotinamide metabolism - Campylobacter concisus ATCC 33237
KEGG pathway ccoc00760
Class: Metabolism > Metabolism of cofactors and vitamins
